One subsystem of Eubacterium_SEED_model (itsamit/BovineGut), a genome-scale metabolic model of an organism or community that the file does not name: 4 reactions and 3 genes.
The model file names no subsystems; reactions are grouped by the subsystem or pathway that their identifiers have in BiGG, VMH, KEGG or MetaCyc, so a group may be only a fragment of its pathway.

reaction | equation | compartment | EC | gene rule | PMID
Palmitoyl-CoA:retinol O-acyltransferase | Palmitoyl-CoA + Retinol ⇌ CoA + Retinol palmitate | cytosol_0 | 2.3.1.76 | fig|6666666.1032887.peg.539 | -
Acyl-CoA:retinol O-acyltransferase | Retinol + Acyl-CoA ⇌ CoA + H+ + Retinyl ester | cytosol_0 | 2.3.1.76 | fig|6666666.1032887.peg.539 | -
Retinol:NAD+ oxidoreductase | NAD + Retinol ⇌ NADH + H+ + Retinal | cytosol_0 | 1.1.1.1, 1.1.1.105 | fig|6666666.1032887.peg.578 or fig|6666666.1032887.peg.3597 | -
Palmitoyl-CoA:retinol O-acyltransferase | Palmitoyl-CoA + 11-cis-Retinol ⇌ CoA + 11-cis-Retinyl palmitate | cytosol_0 | 2.3.1.76 | fig|6666666.1032887.peg.539 | -

Subsystem: Retinol metabolism